One subsystem of AGORA 1.03 Geobacillus vulcani PSS1, a genome-scale metabolic model of Geobacillus vulcani PSS1: 33 reactions and 23 genes.

reaction | equation | compartment | EC | gene rule | PMID
Cobinamide adenyltransferase | ATP + Cobinamide + H+ ⇌ Adenosyl cobinamide + triphosphate(5-) | cytosol | 2.5.1.17 | g.241237.CDS.1968 | -
adenosylcobinamide amidohydrolase | adenosyl-cobyric acid + 1-Aminopropan-2-ol ⇌ Adenosyl cobinamide + H2O | cytosol | - | g.241237.CDS.2764 | -
Adenosyl cobinamide kinase | Adenosyl cobinamide + ATP → Adenosyl cobinamide phosphate + ADP + H+ | cytosol | 2.7.1.156 | g.241237.CDS.2864 or g.241237.CDS.2375 | -
Adenosyl cobinamide phosphate guanyltransferase | Adenosyl cobinamide phosphate + GTP + H+ → Adenosine-GDP-cobinamide + Diphosphate | cytosol | 2.7.7.62 | g.241237.CDS.2864 | -
Adenosylcobalamin 5-phosphate synthase | Adenosine-GDP-cobinamide + N1-(alpha-D-ribosyl)-5,6-dimethylbenzimidazole → Adenosylcobalamin + GMP + H+ | cytosol | 2.7.8.26 | g.241237.CDS.1913 | -
Adenosyl cobinamide kinase (GTP) | Adenosyl cobinamide + GTP → Adenosyl cobinamide phosphate + GDP + H+ | cytosol | - | g.241237.CDS.2864 or g.241237.CDS.2375 | -
Oxygen Independent coproporphyrinogen-III oxidase | 2 S-Adenosyl-L-methionine + Coproporphyrinogen III → 2 CO2 + 2 5-Deoxyadenosine + 2 L-methionine + Protoporphyrinogen IX | cytosol | 1.3.98.3, 1.3.99.22 | g.241237.CDS.451 | -
cob(I)yrinic acid a,c-diamide adenosyltransferase | ATP + Cob(I)yrinate a,c diamide + H+ → Adenosyl cobyrinate diamide + triphosphate(5-) | cytosol | 2.5.1.17 | g.241237.CDS.1968 | -
adenosylcobyric acid synthase (glutamine-hydrolysing) | Adenosyl cobyrinate diamide + 4 ATP + 4 L-glutamine + 4 H2O → adenosyl-cobyric acid + 4 ADP + 4 L-glutamate(1-) + 4 H+ + 4 phosphate | cytosol | 6.3.5.10 | g.241237.CDS.2090 | -
adenosylcobinamide-phosphate synthase | adenosyl-cobyric acid + 1-Aminopropan-2-ol + ATP → Adenosyl cobinamide + ADP + H+ + phosphate | cytosol | 6.3.1.10 | g.241237.CDS.2694 | -
adenosylcobinamide-phosphate synthase | adenosyl-cobyric acid + D-1-Aminopropan-2-ol O-phosphate + ATP → Adenosyl cobinamide phosphate + ADP + H+ + phosphate | cytosol | 6.3.1.10 | g.241237.CDS.2694 | -
precorrin-3B C17-methyltransferase | S-Adenosyl-L-methionine + Precorrin 3B → S-Adenosyl-L-homocysteine + 3 H+ + Precorrin 4 | cytosol | 2.1.1.131 | g.241237.CDS.1953 | -
S adenosyl L methionine precorrin 1 C methyltransferase | S-Adenosyl-L-methionine + Precorrin 1 ⇌ S-Adenosyl-L-homocysteine + dihydrosirohydrochlorin | cytosol | - | g.241237.CDS.2298 or g.241237.CDS.367 | -
S adenosyl L methionine uroporphyrinogen III C methyltransferase | S-Adenosyl-L-methionine + Uroporphyrinogen III ⇌ S-Adenosyl-L-homocysteine + H+ + Precorrin 1 | cytosol | - | g.241237.CDS.367 or g.241237.CDS.2298 | -
precorrin-2 C20-methyltransferase | S-Adenosyl-L-methionine + dihydrosirohydrochlorin → S-Adenosyl-L-homocysteine + H+ + Precorrin 3 A | cytosol | 2.1.1.130 | g.241237.CDS.2574 | -
precorrin-4 C11-methyltransferase | S-Adenosyl-L-methionine + Precorrin 4 → S-Adenosyl-L-homocysteine + H+ + Precorrin 5 | cytosol | 2.1.1.133 | g.241237.CDS.2470 | -
precorrin-6A reductase | H+ + NADPH + Precorrin 6A → NADP+ + Precorrin 6B | cytosol | 1.3.1.54 | g.241237.CDS.2362 | -
precorrin-6Y C5,15-methyltransferase (decarboxylating) | 2 S-Adenosyl-L-methionine + Precorrin 6B → 2 S-Adenosyl-L-homocysteine + CO2 + 2 H+ + Precorrin 8 | cytosol | 2.1.1.132 | g.241237.CDS.2500 or g.241237.CDS.2500 | -
precorrin-8X methylmutase | H+ + Precorrin 8 → Hydrogenobyrinate | cytosol | 5.4.99.61 | g.241237.CDS.2339 | -
Hydrogenobyrinate  <=> Hydrogenobyrinate a,c diamide | 2 ATP + 2 L-glutamine + H2O + Hydrogenobyrinate → 2 ADP + 2 L-glutamate(1-) + H+ + Hydrogenobyrinate a,c diamide + Diphosphate | cytosol | - | g.241237.CDS.2059 | -
alpha-ribazole 5-phosphate phosphatase | N1-(5-Phospho-alpha-D-ribosyl)-5,6-dimethylbenzimidazole + H2O → phosphate + N1-(alpha-D-ribosyl)-5,6-dimethylbenzimidazole | cytosol | 3.1.3.73 | g.241237.CDS.2456 | -
sirohydrochlorin cobaltochelatase, irreversible | Co2+ + sirohydrochlorin → cobalt-precorrin 2 + H+ | cytosol | - | g.241237.CDS.2508 | -
precorrin-2 C20-methyltransferase | S-Adenosyl-L-methionine + cobalt-precorrin 2 → S-Adenosyl-L-homocysteine + cobalt-precorrin 3 + H+ | cytosol | 2.1.1.151 | g.241237.CDS.2574 | -
precorrin-3B C17-methyltransferase | S-Adenosyl-L-methionine + cobalt-precorrin 3 → S-Adenosyl-L-homocysteine + cobalt-precorrin 4 | cytosol | 2.1.1.131 | g.241237.CDS.1953 | -
precorrin-4 C11-methyltransferase | S-Adenosyl-L-methionine + cobalt-precorrin 4 → S-Adenosyl-L-homocysteine + cobalt-precorrin 5 + H+ | cytosol | 2.1.1.133 | g.241237.CDS.2470 | -
Precorrin-5 C1-methyltransferase, step 1 | cobalt-precorrin 5 + H2O → acetaldehyde + Cobalt-precorrin-5b + H+ | cytosol | - | g.241237.CDS.2151 | -
Precorrin-5 C1-methyltransferase, step 2 | S-Adenosyl-L-methionine + Cobalt-precorrin-5b → S-Adenosyl-L-homocysteine + cobalt-precorrin 6 | cytosol | - | g.241237.CDS.2875 | -
precorrin-6A reductase | cobalt-precorrin 6 + H+ + NADPH → cobalt-dihydro-precorrin 6 + NADP+ | cytosol | 1.3.1.54 | g.241237.CDS.2362 | -
precorrin-6Y C5,15-methyltransferase (decarboxylating) | 2 S-Adenosyl-L-methionine + cobalt-dihydro-precorrin 6 → 2 S-Adenosyl-L-homocysteine + CO2 + cobalt-precorrin 8 + H+ | cytosol | 2.1.1.132 | g.241237.CDS.2500 | -
precorrin-8X methylmutase | cobalt-precorrin 8 ⇌ Cobyrinate | cytosol | 5.4.99.60 | g.241237.CDS.2339 | -
Cob(II)yrinate a,c-diamide synthase (glutamine-hydrolysing) | 2 ATP + Cobyrinate + 2 L-glutamine + H2O → 2 ADP + Cob(II)yrinate a,c diamide + 2 L-glutamate(1-) + H+ + Diphosphate | cytosol | - | g.241237.CDS.2059 | -
sirohydrochlorin ferrochelatase | Fe2+ + sirohydrochlorin → 3 H+ + Siroheme | cytosol | 4.99.1.4 | g.241237.CDS.47 | -
threonine-phosphate decarboxylase | H+ + L-Threonine O-3-phosphate → D-1-Aminopropan-2-ol O-phosphate + CO2 | cytosol | - | g.241237.CDS.2480 | -

Genes: g.241237.CDS.2864, g.241237.CDS.2764, g.241237.CDS.2694, g.241237.CDS.2090, g.241237.CDS.2375, g.241237.CDS.1913, g.241237.CDS.1968, g.241237.CDS.2574, g.241237.CDS.1953, g.241237.CDS.2470, g.241237.CDS.2151, g.241237.CDS.2875, g.241237.CDS.2500, g.241237.CDS.2362, g.241237.CDS.2339, g.241237.CDS.451, g.241237.CDS.2059, g.241237.CDS.2298, g.241237.CDS.367, g.241237.CDS.2456, g.241237.CDS.2508, g.241237.CDS.47, g.241237.CDS.2480

Subsystem: Vitamin B12 metabolism